Path2Models BMID000000142568: Sesquiterpenoid and triterpenoid biosynthesis
Organism: Bacillus sp. JS
2 reactions and 1 gene.
The model assigns no subsystems; reactions are grouped by the KEGG pathway of their KEGG reaction, so a group may be only a fragment of its pathway. Arrows are two-way because the pipeline did not curate directions.

reaction | equation | compartment | EC | gene rule | PMID
squalene mutase (cyclizing) | squalene <=> hop-22(29)-ene | intracellular | 5.4.99.17 | MY9_2114 | -
squalene mutase (cyclizing) | H2O + squalene <=> hopan-22-ol | intracellular | 4.2.1.129, 5.4.99.17 | MY9_2114 | -